Starch and sucrose metabolism in Bdellovibrio bacteriovorus HD100
Subsystem of AGORA2 Bdellovibrio bacteriovorus HD100, a genome-scale metabolic model of Bdellovibrio bacteriovorus HD100, version 2.01. It holds 3 reactions and 2 genes.

1. Maltodextrin glucosidase (dextrin), EC 3.2.1.20
   Dextrin + 5 Water → 6 D-glucose  (cytosol)

2. Alpha-Glucosidase, EC 3.2.1.20
   Water + Maltose → 2 D-glucose  (cytosol)
   Genes: BD_RS10420 or BD_RS05595

3. maltose-6-phosphate hydrolase, EC 3.2.1.122
   Water + Maltose 6-phosphate → D-Glucose 6-phosphate + D-glucose  (cytosol)